One subsystem of Path2Models BMID000000142451, a genome-scale metabolic model of Streptomyces albus J1074: 2 reactions and 5 genes.
The model assigns no subsystems; reactions are grouped by the KEGG pathway of their KEGG reaction, so a group may be only a fragment of its pathway. Arrows are two-way because the pipeline did not curate directions.

1. trans-2-Methyl-5-isopropylhexa-2,5-dienoyl-CoA hydro-lyase, EC 4.2.1.17
   3-Hydroxy-2,6-dimethyl-5-methylene-heptanoyl-CoA <-> trans-2-Methyl-5-isopropylhexa-2,5-dienoyl-CoA + H2O  (intracellular)
   Genes: XNR_0150 or XNR_0152 or XNR_0300 or XNR_0335 or XNR_2271
   KEGG R06412

2. cis-2-Methyl-5-isopropylhexa-2,5-dienoyl-CoA hydro-lyase, EC 4.2.1.17
   3-Hydroxy-2,6-dimethyl-5-methylene-heptanoyl-CoA <-> cis-2-Methyl-5-isopropylhexa-2,5-dienoyl-CoA + H2O  (intracellular)
   Genes: XNR_0150 or XNR_0152 or XNR_0300 or XNR_0335 or XNR_2271
   KEGG R06411

Genes: XNR_0150, XNR_0152, XNR_0300, XNR_0335, XNR_2271

Subsystem: Limonene and pinene degradation